One subsystem of Gut microbiome atlas model msp_1415, a genome-scale metabolic model of Firmicutes bacterium UBA1702 (metagenomic species pangenome msp_1415): 4 reactions.
The model file names no subsystems; reactions are grouped by the subsystem or pathway that their identifiers have in BiGG, VMH, KEGG or MetaCyc, so a group may be only a fragment of its pathway.

reaction | equation | compartment | EC | gene rule | PMID
Acetyl-CoA:acetyl-CoA C-acetyltransferase | CoA + Acetoacetyl-CoA => 2 Acetyl-CoA | cytosol | 2.3.1.16, 2.3.1.9 | - | -
Butanoyl-CoA:oxygen 2-oxidoreductase | Crotonyl-CoA + FADH2 => FAD + Butyryl-CoA | cytosol | 1.3.3.6, 1.3.99.2, 1.3.99.3, 1.3.99.- | - | -
Hexanoyl-CoA:(acceptor) 2,3-oxidoreductase | FADH2 + (2E)-Hexenoyl-CoA => FAD + Hexanoyl-CoA | cytosol | 1.3.3.6, 1.3.99.2, 1.3.99.3, 1.3.99.13, 1.3.99.- | - | -
Rubredoxin:NAD+ oxidoreductase | NAD + Reduced rubredoxin <=> NADH + H+ + Oxidized rubredoxin | cytosol | 1.18.1.1, 1.18.1.4 | - | -

Subsystem: Fatty Acid Degradation